Transport, periplasmatic in Escherichia coli KTE147 (part 3 of 6)
Subsystem of AGORA2 Escherichia coli KTE147, a genome-scale metabolic model of Escherichia coli KTE147, version 2.01. It holds 1155 reactions.

377. Cu2+ diffusion extracellular to periplasm (CU2tex)
   Cu2+ [extracellular space] ⇌ Cu2+ [periplasm]

378. Copper transport via ABC system, periplasmatic (Cuabcpp)
   ATP [cytosol] + Cu2+ [periplasm] + H2O [cytosol] → ADP [cytosol] + Cu2+ [cytosol] + H+ [cytosol] + phosphate [cytosol]

379. Copper export via ATPase, periplasmatic (Cut1pp)
   ATP [cytosol] + Cu2+ [cytosol] + H2O [cytosol] → ADP [cytosol] + Cu2+ [periplasm] + H+ [cytosol] + phosphate [cytosol]

380. cerivastatin-M1-glucuronide diffusion extracellular to periplasm (CVM1GLUCtex)
   cerivastatin-M1-glucuronide [extracellular space] ⇌ cerivastatin-M1-glucuronide [periplasm]

381. Glucuronate transport in via proton symport cerivastatin-M1-glucuronide, periplasmatic (CVM1GLUCt2pp)
   cerivastatin-M1-glucuronide [periplasm] + H+ [periplasm] → cerivastatin-M1-glucuronide [cytosol] + H+ [cytosol]

382. cerivastatin-M23-glucuronide diffusion extracellular to periplasm (CVM23GLUCtex)
   cerivastatin-M23-glucuronide [extracellular space] ⇌ cerivastatin-M23-glucuronide [periplasm]

383. Glucuronate transport in via proton symport cerivastatin-M23-glucuronide, periplasmatic (CVM23GLUCt2pp)
   cerivastatin-M23-glucuronide [periplasm] + H+ [periplasm] → cerivastatin-M23-glucuronide [cytosol] + H+ [cytosol]

384. Cyanate diffusion extracellular to periplasm (CYNTtex)
   Cyanate [extracellular space] ⇌ Cyanate [periplasm]

385. Cyanate transport via proton symport, periplasmatic (CYNTt2pp)
   Cyanate [periplasm] + H+ [periplasm] → Cyanate [cytosol] + H+ [cytosol]

386. Cytidine diffusion extracellular to periplasm (CYTDtex)
   Cytidine [extracellular space] ⇌ Cytidine [periplasm]

387. cytidine transport in via proton symport, periplasmatic (CYTDt2pp)
   Cytidine [periplasm] + H+ [periplasm] → Cytidine [cytosol] + H+ [cytosol]

388. Cytidine Transport in via Sodium Symport, periplasmatic (CYTDt4pp)
   Cytidine [periplasm] + Sodium [periplasm] → Cytidine [cytosol] + Sodium [cytosol]

389. Clonazepam diffusion extracellular to periplasm (CZPtex)
   Clonazepam [extracellular space] ⇌ Clonazepam [periplasm]

390. Deaminated Amiodarone Glucuronide (M14) diffusion extracellular to periplasm (DAA_GLCtex)
   Deaminated Amiodarone Glucuronide (M14) [extracellular space] ⇌ Deaminated Amiodarone Glucuronide (M14) [periplasm]

391. Glucuronate transport in via proton symport Deaminated Amiodarone Glucuronide (M14), periplasmatic (DAA_GLCt2pp)
   Deaminated Amiodarone Glucuronide (M14) [periplasm] + H+ [periplasm] → Deaminated Amiodarone Glucuronide (M14) [cytosol] + H+ [cytosol]

392. beta-glucuronidase reaction product export Deaminated Amiodarone (M5), periplasmatic (DAAtepp)
   Deaminated Amiodarone (M5) [cytosol] → Deaminated Amiodarone (M5) [periplasm]

393. Deaminated Amiodarone (M5) diffusion extracellular to periplasm (DAAtex)
   Deaminated Amiodarone (M5) [extracellular space] ⇌ Deaminated Amiodarone (M5) [periplasm]

394. 2-deoxyadenosine diffusion extracellular to periplasm (DAD_2tex)
   2-deoxyadenosine [extracellular space] ⇌ 2-deoxyadenosine [periplasm]

395. deoxyadenosine transport in via proton symport reversible, periplasmatic (DADNt2rpp)
   2-deoxyadenosine [periplasm] + H+ [periplasm] ⇌ 2-deoxyadenosine [cytosol] + H+ [cytosol]

396. Diclofenac Acyl Glucuronide diffusion extracellular to periplasm (DCF_GLCtex)
   Diclofenac Acyl Glucuronide [extracellular space] ⇌ Diclofenac Acyl Glucuronide [periplasm]

397. Glucuronate transport in via proton symport Diclofenac Acyl Glucuronide, periplasmatic (DCF_GLCt2pp)
   Diclofenac Acyl Glucuronide [periplasm] + H+ [periplasm] → Diclofenac Acyl Glucuronide [cytosol] + H+ [cytosol]

398. beta-glucuronidase reaction product export Diclofenac, periplasmatic (DCFtepp)
   Diclofenac [cytosol] → Diclofenac [periplasm]

399. Diclofenac diffusion extracellular to periplasm (DCFtex)
   Diclofenac [extracellular space] ⇌ Diclofenac [periplasm]

400. deoxycholic acid diffusion extracellular to periplasm (DCHACtex)
   deoxycholic acid [extracellular space] ⇌ deoxycholic acid [periplasm]

401. Deoxycytidine diffusion extracellular to periplasm (DCYTtex)
   Deoxycytidine [extracellular space] ⇌ Deoxycytidine [periplasm]

402. deoxycytidine transport in via proton symport reversible, periplasmatic (DCYTt2rpp)
   Deoxycytidine [periplasm] + H+ [periplasm] ⇌ Deoxycytidine [cytosol] + H+ [cytosol]

403. Di-N-Desethylamiodarone Glucuronide Conjugate (DDEA_Glc)  diffusion extracellular to periplasm (DDEA_GLCtex)
   Di-N-Desethylamiodarone Glucuronide Conjugate (DDEA_Glc) [extracellular space] ⇌ Di-N-Desethylamiodarone Glucuronide Conjugate (DDEA_Glc) [periplasm]

404. Glucuronate transport in via proton symport Di-N-Desethylamiodarone Glucuronide Conjugate (DDEA_Glc), periplasmatic (DDEA_GLCt2pp)
   Di-N-Desethylamiodarone Glucuronide Conjugate (DDEA_Glc) [periplasm] + H+ [periplasm] → Di-N-Desethylamiodarone Glucuronide Conjugate (DDEA_Glc) [cytosol] + H+ [cytosol]

405. beta-glucuronidase reaction product export Di-N-Desethylamiodarone (DDEA), periplasmatic (DDEAtepp)
   Di-N-Desethylamiodarone (DDEA) [cytosol] → Di-N-Desethylamiodarone (DDEA) [periplasm]

406. Di-N-Desethylamiodarone (DDEA)  diffusion extracellular to periplasm (DDEAtex)
   Di-N-Desethylamiodarone (DDEA) [extracellular space] ⇌ Di-N-Desethylamiodarone (DDEA) [periplasm]

407. Desmethylastemozole Glucuronide diffusion extracellular to periplasm (DES_ASTZL_GLCtex)
   Desmethylastemozole Glucuronide [extracellular space] ⇌ Desmethylastemozole Glucuronide [periplasm]

408. Glucuronate transport in via proton symport Desmethylastemozole Glucuronide, periplasmatic (DES_ASTZL_GLCt2pp)
   Desmethylastemozole Glucuronide [periplasm] + H+ [periplasm] → Desmethylastemozole Glucuronide [cytosol] + H+ [cytosol]

409. beta-glucuronidase reaction product export Desmethylastemizole, periplasmatic (DES_ASTZLtepp)
   Desmethylastemizole [cytosol] → Desmethylastemizole [periplasm]

410. Desmethylastemizole diffusion extracellular to periplasm (DES_ASTZLtex)
   Desmethylastemizole [extracellular space] ⇌ Desmethylastemizole [periplasm]

411. Gemcitabine diffusion extracellular to periplasm (DFDCYTDtex)
   Gemcitabine [extracellular space] ⇌ Gemcitabine [periplasm]

412. Cytidine Deaminase (Gemcitabine), periplasmatic (DFDCYTDDepp)
   Gemcitabine + H2O + H+ → 2,2-Difluorodeoxyuridine + Ammonium  (periplasm)

413. 2,2-Difluorodeoxyuridine diffusion extracellular to periplasm (DFDURItex)
   2,2-Difluorodeoxyuridine [extracellular space] ⇌ 2,2-Difluorodeoxyuridine [periplasm]

414. glycochenodeoxycholate diffusion extracellular to periplasm (DGCHOLtex)
   glycochenodeoxycholate [extracellular space] ⇌ glycochenodeoxycholate [periplasm]

415. Deoxyguanosine diffusion extracellular to periplasm (DGSNtex)
   Deoxyguanosine [extracellular space] ⇌ Deoxyguanosine [periplasm]

416. deoxyguanosine transport in via proton symport, periplasmatic (DGSNt2pp)
   Deoxyguanosine [periplasm] + H+ [periplasm] → Deoxyguanosine [cytosol] + H+ [cytosol]

417. 5,6-Dihydro-5-fluorouracil diffusion extracellular to periplasm (DH5FURAtex)
   5,6-Dihydro-5-fluorouracil [extracellular space] ⇌ 5,6-Dihydro-5-fluorouracil [periplasm]

418. 5,6-Dihydro 5-Fluoro Uracil Transport via Faciliated Diffusion, periplasmatic (DH5FURAtpp)
   5,6-Dihydro-5-fluorouracil [periplasm] ⇌ 5,6-Dihydro-5-fluorouracil [cytosol]

419. 2,3-dihydroxicinnamic acid diffusion extracellular to periplasm (DHCINNMtex)
   2,3-dihydroxicinnamic acid [extracellular space] ⇌ 2,3-dihydroxicinnamic acid [periplasm]

420. 2,3-dihydroxicinnamic acid transport in via proton symport reversible, periplasmatic (DHCINNMt2rpp)
   2,3-dihydroxicinnamic acid [periplasm] + H+ [periplasm] ⇌ 2,3-dihydroxicinnamic acid [cytosol] + H+ [cytosol]

421. 3-(2,3-Dihydroxyphenyl)propanoate diffusion extracellular to periplasm (DHPPPNtex)
   3-(2,3-Dihydroxyphenyl)propanoate [extracellular space] ⇌ 3-(2,3-Dihydroxyphenyl)propanoate [periplasm]

422. 3-(2,3-Dihydroxyphenyl)propanoate transport in via proton symport reversible, periplasmatic (DHPPPNt2rpp)
   3-(2,3-Dihydroxyphenyl)propanoate [periplasm] + H+ [periplasm] ⇌ 3-(2,3-Dihydroxyphenyl)propanoate [cytosol] + H+ [cytosol]

423. Digoxin 16-Glucuronide diffusion extracellular to periplasm (DIGOXIN_GLCtex)
   Digoxin 16-Glucuronide [extracellular space] ⇌ Digoxin 16-Glucuronide [periplasm]

424. Glucuronate transport in via proton symport Digoxin 16-Glucuronide, periplasmatic (DIGOXIN_GLCt2pp)
   Digoxin 16-Glucuronide [periplasm] + H+ [periplasm] → Digoxin 16-Glucuronide [cytosol] + H+ [cytosol]

425. beta-glucuronidase reaction product export Digoxin, periplasmatic (DIGOXINtepp)
   Digoxin [cytosol] → Digoxin [periplasm]

426. Digoxin diffusion extracellular to periplasm (DIGOXINtex)
   Digoxin [extracellular space] ⇌ Digoxin [periplasm]

427. Deoxyinosine diffusion extracellular to periplasm (DINtex)
   Deoxyinosine [extracellular space] ⇌ Deoxyinosine [periplasm]

428. deoxyinosine transport in via proton symport, periplasmatic (DINSt2pp)
   Deoxyinosine [periplasm] + H+ [periplasm] → Deoxyinosine [cytosol] + H+ [cytosol]

429. Deleobuvir Glucuronide diffusion extracellular to periplasm (DLB_GLCtex)
   Deleobuvir Glucuronide [extracellular space] ⇌ Deleobuvir Glucuronide [periplasm]

430. Glucuronate transport in via proton symport Deleobuvir Glucuronide, periplasmatic (DLB_GLCt2pp)
   Deleobuvir Glucuronide [periplasm] + H+ [periplasm] → Deleobuvir Glucuronide [cytosol] + H+ [cytosol]

431. beta-glucuronidase reaction product export Deleobuvir, periplasmatic (DLBtepp)
   Deleobuvir [cytosol] → Deleobuvir [periplasm]

432. Deleobuvir diffusion extracellular to periplasm (DLBtex)
   Deleobuvir [extracellular space] ⇌ Deleobuvir [periplasm]

433. Dimethylamine diffusion extracellular to periplasm (DMAtex)
   Dimethylamine [extracellular space] ⇌ Dimethylamine [periplasm]

434. Dimethylamine transport via proton symport, reversible, periplasmatic (DMAt2rpp)
   Dimethylamine [periplasm] + H+ [periplasm] ⇌ Dimethylamine [cytosol] + H+ [cytosol]

435. Dimethyl sulfoxide diffusion extracellular to periplasm (DMSOtex)
   Dimethyl sulfoxide [extracellular space] ⇌ Dimethyl sulfoxide [periplasm]

436. Dimethyl sulfide diffusion extracellular to periplasm (DMStex)
   Dimethyl sulfide [extracellular space] ⇌ Dimethyl sulfide [periplasm]

437. beta-glucuronidase reaction product export 5-O-Desmethyl Donepezil, periplasmatic (DNPZ_5DEStepp)
   5-O-Desmethyl Donepezil [cytosol] → 5-O-Desmethyl Donepezil [periplasm]

438. 5-O-Desmethyl Donepezil diffusion extracellular to periplasm (DNPZ_5DEStex)
   5-O-Desmethyl Donepezil [extracellular space] ⇌ 5-O-Desmethyl Donepezil [periplasm]

439. beta-glucuronidase reaction product export 6-O-Desmethyldonepezil, periplasmatic (DNPZ_6DEStepp)
   6-O-Desmethyldonepezil [cytosol] → 6-O-Desmethyldonepezil [periplasm]

440. 6-O-Desmethyldonepezil diffusion extracellular to periplasm (DNPZ_6DEStex)
   6-O-Desmethyldonepezil [extracellular space] ⇌ 6-O-Desmethyldonepezil [periplasm]

441. Donepezil Metabolite M11 diffusion extracellular to periplasm (DNPZ_M11tex)
   Donepezil Metabolite M11 [extracellular space] ⇌ Donepezil Metabolite M11 [periplasm]

442. Glucuronate transport in via proton symport Donepezil Metabolite M11, periplasmatic (DNPZ_M11t2pp)
   Donepezil Metabolite M11 [periplasm] + H+ [periplasm] → Donepezil Metabolite M11 [cytosol] + H+ [cytosol]

443. Donepezil Metabolite M12 diffusion extracellular to periplasm (DNPZ_M12tex)
   Donepezil Metabolite M12 [extracellular space] ⇌ Donepezil Metabolite M12 [periplasm]

444. Glucuronate transport in via proton symport Donepezil Metabolite M12, periplasmatic (DNPZ_M12t2pp)
   Donepezil Metabolite M12 [periplasm] + H+ [periplasm] → Donepezil Metabolite M12 [cytosol] + H+ [cytosol]

445. Donepezil Metabolite M13 diffusion extracellular to periplasm (DNPZ_M13tex)
   Donepezil Metabolite M13 [extracellular space] ⇌ Donepezil Metabolite M13 [periplasm]

446. Glucuronate transport in via proton symport Donepezil Metabolite M13, periplasmatic (DNPZ_M13t2pp)
   Donepezil Metabolite M13 [periplasm] + H+ [periplasm] → Donepezil Metabolite M13 [cytosol] + H+ [cytosol]

447. Donepezil Metabolite M14 diffusion extracellular to periplasm (DNPZ_M14tex)
   Donepezil Metabolite M14 [extracellular space] ⇌ Donepezil Metabolite M14 [periplasm]

448. Glucuronate transport in via proton symport Donepezil Metabolite M14, periplasmatic (DNPZ_M14t2pp)
   Donepezil Metabolite M14 [periplasm] + H+ [periplasm] → Donepezil Metabolite M14 [cytosol] + H+ [cytosol]

449. beta-glucuronidase reaction product export Donepezil Metabolite M9, periplasmatic (DNPZ_M9tepp)
   Donepezil Metabolite M9 [cytosol] → Donepezil Metabolite M9 [periplasm]

450. Donepezil Metabolite M9 diffusion extracellular to periplasm (DNPZ_M9tex)
   Donepezil Metabolite M9 [extracellular space] ⇌ Donepezil Metabolite M9 [periplasm]

451. Etravarine Dihydroxylated Glucuronide diffusion extracellular to periplasm (DOH_ETR_GLCtex)
   Etravarine Dihydroxylated Glucuronide [extracellular space] ⇌ Etravarine Dihydroxylated Glucuronide [periplasm]

452. Glucuronate transport in via proton symport Etravarine Dihydroxylated Glucuronide, periplasmatic (DOH_ETR_GLCt2pp)
   Etravarine Dihydroxylated Glucuronide [periplasm] + H+ [periplasm] → Etravarine Dihydroxylated Glucuronide [cytosol] + H+ [cytosol]

453. beta-glucuronidase reaction product export Etravarine Dihydroxylated (M4  M5  M6), periplasmatic (DOH_ETRtepp)
   Etravarine Dihydroxylated (M4, M5, M6) [cytosol] → Etravarine Dihydroxylated (M4, M5, M6) [periplasm]

454. Etravarine Dihydroxylated (M4, M5, M6) diffusion extracellular to periplasm (DOH_ETRtex)
   Etravarine Dihydroxylated (M4, M5, M6) [extracellular space] ⇌ Etravarine Dihydroxylated (M4, M5, M6) [periplasm]

455. Dihydroxyvoriconazole Glucuronide diffusion extracellular to periplasm (DOH_VCZ_GLCtex)
   Dihydroxyvoriconazole Glucuronide [extracellular space] ⇌ Dihydroxyvoriconazole Glucuronide [periplasm]

456. Glucuronate transport in via proton symport Dihydroxyvoriconazole Glucuronide, periplasmatic (DOH_VCZ_GLCt2pp)
   Dihydroxyvoriconazole Glucuronide [periplasm] + H+ [periplasm] → Dihydroxyvoriconazole Glucuronide [cytosol] + H+ [cytosol]

457. beta-glucuronidase reaction product export Dihydroxyvoriconazole, periplasmatic (DOH_VCZtepp)
   Dihydroxyvoriconazole [cytosol] → Dihydroxyvoriconazole [periplasm]

458. Dihydroxyvoriconazole diffusion extracellular to periplasm (DOH_VCZtex)
   Dihydroxyvoriconazole [extracellular space] ⇌ Dihydroxyvoriconazole [periplasm]

459. 2-deoxy-D-ribose diffusion extracellular to periplasm (DRIBtex)
   2-deoxy-D-ribose [extracellular space] ⇌ 2-deoxy-D-ribose [periplasm]

460. Deoxyribose transport via ABC system, periplasmatic (DRIBabcpp)
   ATP [cytosol] + 2-deoxy-D-ribose [periplasm] + H2O [cytosol] → ADP [cytosol] + 2-deoxy-D-ribose [cytosol] + H+ [cytosol] + phosphate [cytosol]

461. Deoxyuridine diffusion extracellular to periplasm (DURItex)
   Deoxyuridine [extracellular space] ⇌ Deoxyuridine [periplasm]

462. deoxyuridine transport in via proton symport, periplasmatic (DURIt2pp)
   Deoxyuridine [periplasm] + H+ [periplasm] → Deoxyuridine [cytosol] + H+ [cytosol]

463. Dextrorphan O-Glucuronide diffusion extracellular to periplasm (DXO_GLCtex)
   Dextrorphan O-Glucuronide [extracellular space] ⇌ Dextrorphan O-Glucuronide [periplasm]

464. Glucuronate transport in via proton symport Dextrorphan O-Glucuronide, periplasmatic (DXO_GLCt2pp)
   Dextrorphan O-Glucuronide [periplasm] + H+ [periplasm] → Dextrorphan O-Glucuronide [cytosol] + H+ [cytosol]

465. beta-glucuronidase reaction product export Dextrorphan, periplasmatic (DXOtepp)
   Dextrorphan [cytosol] → Dextrorphan [periplasm]

466. Dextrorphan diffusion extracellular to periplasm (DXOtex)
   Dextrorphan [extracellular space] ⇌ Dextrorphan [periplasm]

467. Efavirenz Glucuronide diffusion extracellular to periplasm (EFV_GLCtex)
   Efavirenz Glucuronide [extracellular space] ⇌ Efavirenz Glucuronide [periplasm]

468. Glucuronate transport in via proton symport Efavirenz Glucuronide, periplasmatic (EFV_GLCt2pp)
   Efavirenz Glucuronide [periplasm] + H+ [periplasm] → Efavirenz Glucuronide [cytosol] + H+ [cytosol]

469. beta-glucuronidase reaction product export Efavirenz, periplasmatic (EFVtepp)
   Efavirenz [cytosol] → Efavirenz [periplasm]

470. Efavirenz diffusion extracellular to periplasm (EFVtex)
   Efavirenz [extracellular space] ⇌ Efavirenz [periplasm]

471. Eltrombopag Glucuronide (M2) diffusion extracellular to periplasm (ELTR_GLCtex)
   Eltrombopag Glucuronide (M2) [extracellular space] ⇌ Eltrombopag Glucuronide (M2) [periplasm]

472. Glucuronate transport in via proton symport Eltrombopag Glucuronide (M2), periplasmatic (ELTR_GLCt2pp)
   Eltrombopag Glucuronide (M2) [periplasm] + H+ [periplasm] → Eltrombopag Glucuronide (M2) [cytosol] + H+ [cytosol]

473. Eltrombopag M3 (Glucuronide Conjugate) diffusion extracellular to periplasm (ELTR_M3tex)
   Eltrombopag M3 (Glucuronide Conjugate) [extracellular space] ⇌ Eltrombopag M3 (Glucuronide Conjugate) [periplasm]

474. Glucuronate transport in via proton symport Eltrombopag M3 (Glucuronide Conjugate), periplasmatic (ELTR_M3t2pp)
   Eltrombopag M3 (Glucuronide Conjugate) [periplasm] + H+ [periplasm] → Eltrombopag M3 (Glucuronide Conjugate) [cytosol] + H+ [cytosol]

475. Eltrombopag M4 (Glucuronide Conjugate) diffusion extracellular to periplasm (ELTR_M4tex)
   Eltrombopag M4 (Glucuronide Conjugate) [extracellular space] ⇌ Eltrombopag M4 (Glucuronide Conjugate) [periplasm]

476. Glucuronate transport in via proton symport Eltrombopag M4 (Glucuronide Conjugate), periplasmatic (ELTR_M4t2pp)
   Eltrombopag M4 (Glucuronide Conjugate) [periplasm] + H+ [periplasm] → Eltrombopag M4 (Glucuronide Conjugate) [cytosol] + H+ [cytosol]

477. beta-glucuronidase reaction product export Eltrombopag, periplasmatic (ELTRtepp)
   Eltrombopag [cytosol] → Eltrombopag [periplasm]

478. Eltrombopag diffusion extracellular to periplasm (ELTRtex)
   Eltrombopag [extracellular space] ⇌ Eltrombopag [periplasm]

479. 17beta-estradiol 3-glucosiduronic acid diffusion extracellular to periplasm (ESTRADIOLGLCtex)
   17beta-estradiol 3-glucosiduronic acid [extracellular space] ⇌ 17beta-estradiol 3-glucosiduronic acid [periplasm]

480. Glucuronate transport in via proton symport estradiol-17-glucuronide, periplasmatic (ESTRADIOLGLCt2ipp)
   17beta-estradiol 3-glucosiduronic acid [periplasm] + H+ [periplasm] → 17beta-estradiol 3-glucosiduronic acid [cytosol] + H+ [cytosol]

481. beta-glucuronidase reaction product export estradiol, periplasmatic (ESTRADIOLtepp)
   Estradiol c [cytosol] → Estradiol c [periplasm]

482. estradiol diffusion extracellular to periplasm (ESTRADIOLtex)
   Estradiol c [extracellular space] ⇌ Estradiol c [periplasm]

483. 16-Glucuronide-estriol diffusion extracellular to periplasm (ESTRIOLGLCtex)
   16-Glucuronide-estriol [extracellular space] ⇌ 16-Glucuronide-estriol [periplasm]

484. Glucuronate transport in via proton symport estriol-16-glucuronide, periplasmatic (ESTRIOLGLCt2pp)
   16-Glucuronide-estriol [periplasm] + H+ [periplasm] → 16-Glucuronide-estriol [cytosol] + H+ [cytosol]

485. beta-glucuronidase reaction product export estriol, periplasmatic (ESTRIOLtepp)
   Estriol c [cytosol] → Estriol c [periplasm]

486. estriol diffusion extracellular to periplasm (ESTRIOLtex)
   Estriol c [extracellular space] ⇌ Estriol c [periplasm]

487. estrone 3-glucosiduronic acid diffusion extracellular to periplasm (ESTRONEGLCtex)
   estrone 3-glucosiduronic acid [extracellular space] ⇌ estrone 3-glucosiduronic acid [periplasm]

488. Glucuronate transport in via proton symport Estrone-3-glucuronide, periplasmatic (ESTRONEGLCt2pp)
   estrone 3-glucosiduronic acid [periplasm] + H+ [periplasm] → estrone 3-glucosiduronic acid [cytosol] + H+ [cytosol]

489. estrone diffusion extracellular to periplasm (ESTRONEtex)
   Estrone cytosol [extracellular space] ⇌ Estrone cytosol [periplasm]

490. beta-glucuronidase reaction product export estrone, periplasmatic (ESTRONEtpp)
   Estrone cytosol [cytosol] → Estrone cytosol [periplasm]

491. etha[c] diffusion extracellular to periplasm (ETHAtex)
   Ethanolamine [extracellular space] ⇌ Ethanolamine [periplasm]

492. Ethanolamine transport in via proton symport, periplasmatic (ETHAt2pp)
   Ethanolamine [periplasm] + H+ [periplasm] → Ethanolamine [cytosol] + H+ [cytosol]

493. ethanesulfonate diffusion extracellular to periplasm (ETHSO3tex)
   ethanesulfonate [extracellular space] ⇌ ethanesulfonate [periplasm]

494. ethanesulfonate transport via ABC system, periplasmatic (ETHSO3abcpp)
   ATP [cytosol] + ethanesulfonate [periplasm] + H2O [cytosol] → ADP [cytosol] + ethanesulfonate [cytosol] + H+ [cytosol] + phosphate [cytosol]

495. ethanol diffusion extracellular to periplasm (ETOHtex)
   Ethanol [extracellular space] ⇌ Ethanol [periplasm]

496. ethanol reversible transport via proton symport, periplasmatic (ETOHt2rpp)
   Ethanol [periplasm] + H+ [periplasm] ⇌ Ethanol [cytosol] + H+ [cytosol]

497. Ezetimibe Glucuronide diffusion extracellular to periplasm (EZTMB_GLCtex)
   Ezetimibe Glucuronide [extracellular space] ⇌ Ezetimibe Glucuronide [periplasm]

498. Glucuronate transport in via proton symport Ezetimibe Glucuronide, periplasmatic (EZTMB_GLCt2pp)
   Ezetimibe Glucuronide [periplasm] + H+ [periplasm] → Ezetimibe Glucuronide [cytosol] + H+ [cytosol]

499. beta-glucuronidase reaction product export Ezetimibe, periplasmatic (EZTMBtepp)
   Ezetimibe [cytosol] → Ezetimibe [periplasm]

500. Ezetimibe diffusion extracellular to periplasm (EZTMBtex)
   Ezetimibe [extracellular space] ⇌ Ezetimibe [periplasm]

501. formaldehyde diffusion extracellular to periplasm (FALDtex)
   formaldehyde [extracellular space] ⇌ formaldehyde [periplasm]

502. Free Diffusion, periplasmatic (r1421pp)
   formaldehyde [periplasm] ⇌ formaldehyde [cytosol]

503. 5-Fluorocytosine diffusion extracellular to periplasm (FCSNtex)
   5-Fluorocytosine [extracellular space] ⇌ 5-Fluorocytosine [periplasm]

504. 5-fluorocytosine transport via Faciliated Diffusion, periplasmatic (FCSNtpp)
   5-Fluorocytosine [periplasm] ⇌ 5-Fluorocytosine [cytosol]

505. Fe2+ diffusion extracellular to periplasm (FE2tex)
   Fe2+ [extracellular space] ⇌ Fe2+ [periplasm]

506. iron (II) transport via ABC system, periplasmatic (FE2abcpp)
   ATP [cytosol] + Fe2+ [periplasm] + H2O [cytosol] → ADP [cytosol] + Fe2+ [cytosol] + H+ [cytosol] + phosphate [cytosol]

507. Fe3+ diffusion extracellular to periplasm (FE3tex)
   Fe3+ [extracellular space] ⇌ Fe3+ [periplasm]

508. iron (III) transport via ABC system, periplasmatic (FE3abcpp), EC 3.6.3.30
   ATP [cytosol] + Fe3+ [periplasm] + H2O [cytosol] → ADP [cytosol] + Fe3+ [cytosol] + H+ [cytosol] + phosphate [cytosol]

509. iron III transport, periplasmatic (FE3t4pp)
   Fe3+ [periplasm] → Fe3+ [cytosol]

510. Ferrichrome diffusion extracellular to periplasm (FECRMtex)
   Ferrichrome [extracellular space] ⇌ Ferrichrome [periplasm]

511. Ferrichrome transport via ABC module, periplasmatic (FECRMabcpp), EC 3.6.3.34
   ATP [cytosol] + Ferrichrome [periplasm] + H2O [cytosol] → ADP [cytosol] + Ferrichrome [cytosol] + H+ [cytosol] + phosphate [cytosol]

512. Folate secretion, periplasmatic (FOLtepp)
   Folate [cytosol] → Folate [periplasm]

513. Folate diffusion extracellular to periplasm (FOLtex)
   Folate [extracellular space] ⇌ Folate [periplasm]

514. Formate diffusion extracellular to periplasm (FORtex)
   Formate [extracellular space] ⇌ Formate [periplasm]

515. formate transport in via proton symport, periplasmatic (FORt2rpp)
   Formate [periplasm] + H+ [periplasm] ⇌ Formate [cytosol] + H+ [cytosol]

516. D-Fructuronate diffusion extracellular to periplasm (FRUURtex)
   D-Fructuronate [extracellular space] ⇌ D-Fructuronate [periplasm]

517. D-fructuronate transport via proton symport, reversible, periplasmatic (FRUURt2rpp)
   D-Fructuronate [periplasm] + H+ [periplasm] ⇌ D-Fructuronate [cytosol] + H+ [cytosol]

518. D-Fructose diffusion extracellular to periplasm (FRUtex)
   D-Fructose [extracellular space] ⇌ D-Fructose [periplasm]

519. D-fructose transport via PEP:Pyr PTS, periplasmatic (FRUptspp)
   D-Fructose [periplasm] + Phosphoenolpyruvate [cytosol] → D-Fructose 1-phosphate [cytosol] + Pyruvate [cytosol]

520. L-Fucose 1-phosphate diffusion extracellular to periplasm (FUC1P_Ltex)
   L-Fucose 1-phosphate [extracellular space] ⇌ L-Fucose 1-phosphate [periplasm]

521. Fucose 1-phosphate transport via phosphate antiport, periplasmatic (F1PPtpp)
   L-Fucose 1-phosphate [periplasm] + 2 phosphate [cytosol] ⇌ L-Fucose 1-phosphate [cytosol] + 2 phosphate [periplasm]

522. Fumarate diffusion extracellular to periplasm (FUMtex)
   Fumarate [extracellular space] ⇌ Fumarate [periplasm]

523. Fumarate transport via proton symport (2 H), periplasmatic (FUMt2_2pp)
   Fumarate [periplasm] + 2 H+ [periplasm] → Fumarate [cytosol] + 2 H+ [cytosol]

524. Fumarate transport via diffusion, periplasmatic (FUMtpp)
   Fumarate [cytosol] ⇌ Fumarate [periplasm]

525. fumarate irreversible transport via symport, periplasmatic (FUMt2pp)
   Fumarate [periplasm] + H+ [periplasm] → Fumarate [cytosol] + H+ [cytosol]

526. fluvstatin-glucuronide diffusion extracellular to periplasm (FVSGLUCtex)
   fluvstatin-glucuronide [extracellular space] ⇌ fluvstatin-glucuronide [periplasm]

527. Glucuronate transport in via proton symport fluvstatin-glucuronide, periplasmatic (FVSGLUCt2pp)
   fluvstatin-glucuronide [periplasm] + H+ [periplasm] → fluvstatin-glucuronide [cytosol] + H+ [cytosol]

528. des-isopropyl-dihydro-fluvastatin-tetranor-glucuronide diffusion extracellular to periplasm (FVSTETGLUtex)
   des-isopropyl-dihydro-fluvastatin-tetranor-glucuronide [extracellular space] ⇌ des-isopropyl-dihydro-fluvastatin-tetranor-glucuronide [periplasm]

529. Glucuronate transport in via proton symport des-isopropyl-dihydro-fluvastatin-tetranor-glucuronide, periplasmatic (FVSTETGLUt2pp)
   des-isopropyl-dihydro-fluvastatin-tetranor-glucuronide [periplasm] + H+ [periplasm] → des-isopropyl-dihydro-fluvastatin-tetranor-glucuronide [cytosol] + H+ [cytosol]

530. beta-glucuronidase reaction product export des-isopropyl-dihydro-fluvastatin-tetranor, periplasmatic (FVSTETtepp)
   des-isopropyl-dihydro-fluvastatin-tetranor [cytosol] → des-isopropyl-dihydro-fluvastatin-tetranor [periplasm]

531. des-isopropyl-dihydro-fluvastatin-tetranor diffusion extracellular to periplasm (FVSTETtex)
   des-isopropyl-dihydro-fluvastatin-tetranor [extracellular space] ⇌ des-isopropyl-dihydro-fluvastatin-tetranor [periplasm]

532. beta-glucuronidase reaction product export fluvastatin, periplasmatic (FVStepp)
   fluvastatin [cytosol] → fluvastatin [periplasm]

533. fluvastatin diffusion extracellular to periplasm (FVStex)
   fluvastatin [extracellular space] ⇌ fluvastatin [periplasm]

534. D-Glucose 6-phosphate diffusion extracellular to periplasm (G6Ptex)
   D-Glucose 6-phosphate [extracellular space] ⇌ D-Glucose 6-phosphate [periplasm]

535. Glucose-6-phosphate transport via phosphate antiport, periplasmatic (G6Pt6_2pp)
   D-Glucose 6-phosphate [periplasm] + 2 phosphate [cytosol] → D-Glucose 6-phosphate [cytosol] + 2 phosphate [periplasm]

536. D-Galactonate diffusion extracellular to periplasm (GALCTN_Dtex)
   D-Galactonate [extracellular space] ⇌ D-Galactonate [periplasm]

537. D-galactonate transport via proton symport, reversible, periplasmatic (GALCTNt2rpp)
   D-Galactonate [periplasm] + H+ [periplasm] ⇌ D-Galactonate [cytosol] + H+ [cytosol]

538. D-Galactarate diffusion extracellular to periplasm (GALCT_Dtex)
   D-Galactarate [extracellular space] ⇌ D-Galactarate [periplasm]

539. galactarate transport in via proton symport, periplasmatic (GALACtpp)
   D-Galactarate [periplasm] + H+ [periplasm] ⇌ D-Galactarate [cytosol] + H+ [cytosol]

540. galactitol diffusion extracellular to periplasm (GALTtex)
   galactitol [extracellular space] ⇌ galactitol [periplasm]

541. Galactitol transport via PEP:Pyr PTS, periplasmatic (GALTptspp)
   galactitol [periplasm] + Phosphoenolpyruvate [cytosol] → Galactitol 1-phosphate [cytosol] + Pyruvate [cytosol]

542. galacturonate transport in via proton symport, periplasmatic (GALURt2rpp)
   D-Galacturonate [cytosol] + H+ [cytosol] ⇌ D-Galacturonate [periplasm] + H+ [periplasm]

543. D-Galacturonate diffusion extracellular to periplasm (GALURtex)
   D-Galacturonate [extracellular space] ⇌ D-Galacturonate [periplasm]

544. D-Galactose diffusion extracellular to periplasm (GALtex)
   D-Galactose [extracellular space] ⇌ D-Galactose [periplasm]

545. D-galactose transport via ABC system, periplasmatic (GALabcpp), EC 3.6.3.17
   ATP [cytosol] + D-Galactose [periplasm] + H2O [cytosol] → ADP [cytosol] + D-Galactose [cytosol] + H+ [cytosol] + phosphate [cytosol]

546. Galactose Transport (Uniport), periplasmatic (GALt1rpp)
   D-Galactose [periplasm] ⇌ D-Galactose [cytosol]

547. D-Galactose Transport via Proton Symport, periplasmatic (GALt2_2ipp)
   D-Galactose [periplasm] + 2 H+ [periplasm] → D-Galactose [cytosol] + 2 H+ [cytosol]

548. D-Glucosamine diffusion extracellular to periplasm (GAMtex)
   D-Glucosamine [extracellular space] ⇌ D-Glucosamine [periplasm]

549. D-glucosamine transport via PEP:Pyr PTS, periplasmatic (GAMptspp)
   D-Glucosamine [periplasm] + Phosphoenolpyruvate [cytosol] → D-Glucosamine 6-phosphate [cytosol] + Pyruvate [cytosol]

550. gamma-butyrobetaine transport, periplasmatic (GBBTNtpp)
   gamma-butyrobetaine [cytosol] → gamma-butyrobetaine [periplasm]

551. Glycocholate diffusion extracellular to periplasm (GCHOLAtex)
   glycocholate [extracellular space] ⇌ glycocholate [periplasm]

552. glucuronide-conjugate of 3-methoxy-acetaminophen diffusion extracellular to periplasm (GLC3MEACPtex)
   glucuronide-conjugate of 3-methoxy-acetaminophen [extracellular space] ⇌ glucuronide-conjugate of 3-methoxy-acetaminophen [periplasm]

553. Glucuronate transport in via proton symport glucuronide-conjugate of 3-methoxy-acetaminophen, periplasmatic (GLC3MEACPt2pp)
   glucuronide-conjugate of 3-methoxy-acetaminophen [periplasm] + H+ [periplasm] → glucuronide-conjugate of 3-methoxy-acetaminophen [cytosol] + H+ [cytosol]

554. D-gluconate diffusion extracellular to periplasm (GLCNtex)
   D-gluconate [extracellular space] ⇌ D-gluconate [periplasm]

555. D-gluconate transport via proton symport, reversible, periplasmatic (GLCNt2rpp)
   D-gluconate [periplasm] + H+ [periplasm] ⇌ D-gluconate [cytosol] + H+ [cytosol]

556. D-glucarate(2-) diffusion extracellular to periplasm (GLCRtex)
   D-glucarate(2-) [extracellular space] ⇌ D-glucarate(2-) [periplasm]

557. glucarate transport in via proton symport, periplasmatic (GLCRt2pp)
   D-glucarate(2-) [periplasm] + H+ [periplasm] ⇌ D-glucarate(2-) [cytosol] + H+ [cytosol]

558. D-glucuronate diffusion extracellular to periplasm (GLCURtex)
   D-glucuronate [extracellular space] ⇌ D-glucuronate [periplasm]

559. glucuronate transport in via proton symport, periplasmatic (GLCURt2rpp)
   D-glucuronate [periplasm] + H+ [periplasm] ⇌ D-glucuronate [cytosol] + H+ [cytosol]

560. D-glucose diffusion extracellular to periplasm (GLC_Dtex)
   D-glucose [extracellular space] ⇌ D-glucose [periplasm]

561. D-glucose transport via ABC system, periplasmatic (GLCabcpp), EC 3.6.3.17
   ATP [cytosol] + D-glucose [periplasm] + H2O [cytosol] → ADP [cytosol] + D-glucose [cytosol] + H+ [cytosol] + phosphate [cytosol]

562. D-glucose transport via PEP:Pyr PTS, periplasmatic (GLCptspp)
   D-glucose [periplasm] + Phosphoenolpyruvate [cytosol] → D-Glucose 6-phosphate [cytosol] + Pyruvate [cytosol]

563. L-glutamine diffusion extracellular to periplasm (GLN_Ltex)
   L-glutamine [extracellular space] ⇌ L-glutamine [periplasm]

564. L-glutamine transport via ABC system, periplasmatic (GLNabcpp), EC 3.6.3.21
   ATP [cytosol] + L-glutamine [periplasm] + H2O [cytosol] → ADP [cytosol] + L-glutamine [cytosol] + H+ [cytosol] + phosphate [cytosol]

565. L-glutamine reversible transport via proton symport, periplasmatic (GLNt2rpp)
   L-glutamine [periplasm] + H+ [periplasm] ⇌ L-glutamine [cytosol] + H+ [cytosol]

566. Galantamine Glucuronide diffusion extracellular to periplasm (GLTMN_GLCtex)
   Galantamine Glucuronide [extracellular space] ⇌ Galantamine Glucuronide [periplasm]

567. Glucuronate transport in via proton symport Galantamine Glucuronide, periplasmatic (GLTMN_GLCt2pp)
   Galantamine Glucuronide [periplasm] + H+ [periplasm] → Galantamine Glucuronide [cytosol] + H+ [cytosol]

568. beta-glucuronidase reaction product export Galantamine, periplasmatic (GLTMNtepp)
   Galantamine [cytosol] → Galantamine [periplasm]

569. Galantamine diffusion extracellular to periplasm (GLTMNtex)
   Galantamine [extracellular space] ⇌ Galantamine [periplasm]

570. L-glutamate diffusion extracellular to periplasm (GLU_Ltex)
   L-glutamate [extracellular space] ⇌ L-glutamate [periplasm]

571. L-glutamate transport via ABC system, periplasmatic (GLUabcpp), EC 3.6.3.21
   ATP [cytosol] + L-glutamate [periplasm] + H2O [cytosol] → ADP [cytosol] + L-glutamate [cytosol] + H+ [cytosol] + phosphate [cytosol]

572. L-glutamate transport in via proton symport, periplasmatic (GLUt2pp)
   L-glutamate [periplasm] + H+ [periplasm] → L-glutamate [cytosol] + H+ [cytosol]

573. Major Facilitator (Mfs) Tcdb:2.A.18.6.3, periplasmatic (r1144pp)
   L-glutamate [periplasm] + Sodium [periplasm] → L-glutamate [cytosol] + Sodium [cytosol]

574. Glycyl-L-asparagine diffusion extracellular to periplasm (GLYASNtex)
   Glycyl-L-asparagine [extracellular space] ⇌ Glycyl-L-asparagine [periplasm]

575. Glycyl-L-asparagine transport via ABC system, periplasmatic (GLYASNabcpp)
   ATP [cytosol] + Glycyl-L-asparagine [periplasm] + H2O [cytosol] → ADP [cytosol] + Glycyl-L-asparagine [cytosol] + H+ [cytosol] + phosphate [cytosol]